Biosynthesis of amino acids - Actinomyces respiraculi
KEGG pathway arep01230
Organism: Actinomyces respiraculi (Prokaryotes > Bacteria > Actinomycetota > Actinomyces)
The steps and any description are KEGG's general ones. This genome's genes are matched to them by orthology.
Class: Pathway map

## Valine/isoleucine biosynthesis, pyruvate => valine / 2-oxobutanoate => isoleucine (module M00019, complete in this genome)
1. Pyruvate => (S)-2-Acetolactate. (S)-2-Acetolactate + CO2 <=> 2 Pyruvate (R00226, EC 2.2.1.6). Catalysed by acetolactate synthase I/II/III large subunit: ID810_03695; acetolactate synthase I/III small subunit: ilvN (ID810_03700).
2. (S)-2-Acetolactate <=> 3-Hydroxy-3-methyl-2-oxobutanoic acid (R05071, EC 1.1.1.86). Catalysed by ketol-acid reductoisomerase: ilvC (ID810_03705).
3. 3-Hydroxy-3-methyl-2-oxobutanoic acid => (R)-2,3-Dihydroxy-3-methylbutanoate. (R)-2,3-Dihydroxy-3-methylbutanoate + NADP+ <=> 3-Hydroxy-3-methyl-2-oxobutanoic acid + NADPH + H+ (R04440, EC 1.1.1.86). Catalysed by ketol-acid reductoisomerase: ilvC.
  Alternative to steps 2-3: (S)-2-Acetolactate => (R)-2,3-Dihydroxy-3-methylbutanoate. (R)-2,3-Dihydroxy-3-methylbutanoate + NADP+ <=> (S)-2-Acetolactate + NADPH + H+ (R04439, EC 1.1.1.86). Catalysed by ketol-acid reductoisomerase: ilvC.
4. (R)-2,3-Dihydroxy-3-methylbutanoate => 3-Methyl-2-oxobutanoic acid. (R)-2,3-Dihydroxy-3-methylbutanoate <=> 3-Methyl-2-oxobutanoic acid + H2O (R04441, EC 4.2.1.9). Catalysed by dihydroxy-acid dehydratase: ilvD (ID810_01445).
5. 3-Methyl-2-oxobutanoic acid <=> L-Valine. L-Valine + 2-Oxoglutarate <=> 3-Methyl-2-oxobutanoic acid + L-Glutamate (R01214, EC 2.6.1.42). Catalysed by branched-chain amino acid aminotransferase: ID810_03735.
6. New starting compound: 2-Oxobutanoate => (S)-2-Aceto-2-hydroxybutanoate. Pyruvate + 2-Oxobutanoate <=> (S)-2-Aceto-2-hydroxybutanoate + CO2 (R08648, EC 2.2.1.6). Catalysed by acetolactate synthase I/II/III large subunit: ID810_03695; acetolactate synthase I/III small subunit: ilvN.
7. (S)-2-Aceto-2-hydroxybutanoate <=> (R)-3-Hydroxy-3-methyl-2-oxopentanoate (R05069, EC 1.1.1.86). Catalysed by ketol-acid reductoisomerase: ilvC.
8. (R)-3-Hydroxy-3-methyl-2-oxopentanoate => (R)-2,3-Dihydroxy-3-methylpentanoate. (R)-2,3-Dihydroxy-3-methylpentanoate + NADP+ <=> (R)-3-Hydroxy-3-methyl-2-oxopentanoate + NADPH + H+ (R05068, EC 1.1.1.86). Catalysed by ketol-acid reductoisomerase: ilvC.
9. (R)-2,3-Dihydroxy-3-methylpentanoate => (S)-3-Methyl-2-oxopentanoic acid. (R)-2,3-Dihydroxy-3-methylpentanoate <=> (S)-3-Methyl-2-oxopentanoic acid + H2O (R05070, EC 4.2.1.9). Catalysed by dihydroxy-acid dehydratase: ilvD.
10. (S)-3-Methyl-2-oxopentanoic acid <=> L-Isoleucine. L-Isoleucine + 2-Oxoglutarate <=> (S)-3-Methyl-2-oxopentanoic acid + L-Glutamate (R02199, EC 2.6.1.42). Catalysed by branched-chain amino acid aminotransferase: ID810_03735.

## Methionine biosynthesis, aspartate => homoserine => methionine (module M00017, complete in this genome)
1. L-Aspartate => 4-Phospho-L-aspartate. ATP + L-Aspartate <=> ADP + 4-Phospho-L-aspartate (R00480, EC 2.7.2.4). Catalysed by aspartate kinase: ID810_11730.
2. 4-Phospho-L-aspartate => L-Aspartate 4-semialdehyde. L-Aspartate 4-semialdehyde + Orthophosphate + NADP+ <=> 4-Phospho-L-aspartate + NADPH + H+ (R02291, EC 1.2.1.11). Catalysed by aspartate-semialdehyde dehydrogenase: ID810_11725.
3. L-Aspartate 4-semialdehyde => L-Homoserine. L-Homoserine + NAD+ <=> L-Aspartate 4-semialdehyde + NADH + H+ (R01773, EC 1.1.1.3). Catalysed by homoserine dehydrogenase: ID810_02930. Alternatively: L-Homoserine + NADP+ <=> L-Aspartate 4-semialdehyde + NADPH + H+ (R01775, EC 1.1.1.3). Catalysed by homoserine dehydrogenase: ID810_02930.
4. L-Homoserine => O-Succinyl-L-homoserine. Succinyl-CoA + L-Homoserine <=> CoA + O-Succinyl-L-homoserine (R01777, EC 2.3.1.46). Catalysed by homoserine O-acetyltransferase/O-succinyltransferase: ID810_10420.
5. O-Succinyl-L-homoserine => L-Cystathionine. O-Succinyl-L-homoserine + L-Cysteine <=> L-Cystathionine + Succinate (R03260, EC 2.5.1.48). Catalysed by cystathionine gamma-synthase: ID810_00575.
6. From the product of step 3: L-Homoserine => O-Phospho-L-homoserine. ATP + L-Homoserine <=> ADP + O-Phospho-L-homoserine (R01771, EC 2.7.1.39). Catalysed by homoserine kinase: ID810_02935.
7. O-Phospho-L-homoserine => L-Cystathionine. Reaction R13363. No gene is listed for this step.
8. L-Cystathionine => L-Homocysteine. L-Cystathionine + H2O <=> L-Homocysteine + Ammonia + Pyruvate (R01286, EC 4.4.1.13). Catalysed by cysteine-S-conjugate beta-lyase: ID810_08425.
9. L-Homocysteine => L-Methionine. 5-Methyltetrahydropteroyltri-L-glutamate + L-Homocysteine <=> Tetrahydropteroyltri-L-glutamate + L-Methionine (R04405, EC 2.1.1.14). Catalysed by 5-methyltetrahydropteroyltriglutamate--homocysteine methyltransferase: ID810_05165.

## Histidine biosynthesis, PRPP => histidine (module M00026, complete in this genome)
1. 5-Phospho-alpha-D-ribose 1-diphosphate => 1-(5-Phospho-D-ribosyl)-ATP. 1-(5-Phospho-D-ribosyl)-ATP + Diphosphate <=> ATP + 5-Phospho-alpha-D-ribose 1-diphosphate (R01071, EC 2.4.2.17). Catalysed by ATP phosphoribosyltransferase: ID810_06225.
2. 1-(5-Phospho-D-ribosyl)-ATP => Phosphoribosyl-AMP. 1-(5-Phospho-D-ribosyl)-ATP + H2O <=> Phosphoribosyl-AMP + Diphosphate (R04035, EC 3.6.1.31). Catalysed by phosphoribosyl-ATP pyrophosphohydrolase: ID810_06230.
3. Phosphoribosyl-AMP => 5-(5-Phospho-D-ribosylaminoformimino)-1-(5-phosphoribosyl)-imidazole-4-carboxamide. Phosphoribosyl-AMP + H2O <=> 5-(5-Phospho-D-ribosylaminoformimino)-1-(5-phosphoribosyl)-imidazole-4-carboxamide (R04037, EC 3.5.4.19). Catalysed by phosphoribosyl-AMP cyclohydrolase: hisI (ID810_06675).
4. 5-(5-Phospho-D-ribosylaminoformimino)-1-(5-phosphoribosyl)-imidazole-4-carboxamide <=> N-(5'-Phospho-D-1'-ribulosylformimino)-5-amino-1-(5''-phospho-D-ribosyl)-4-imidazolecarboxamide (R04640, EC 5.3.1.16). Catalysed by phosphoribosyl isomerase A: priA (ID810_05190).
5. N-(5'-Phospho-D-1'-ribulosylformimino)-5-amino-1-(5''-phospho-D-ribosyl)-4-imidazolecarboxamide => D-erythro-1-(Imidazol-4-yl)glycerol 3-phosphate. N-(5'-Phospho-D-1'-ribulosylformimino)-5-amino-1-(5''-phospho-D-ribosyl)-4-imidazolecarboxamide + L-Glutamine <=> D-erythro-1-(Imidazol-4-yl)glycerol 3-phosphate + 1-(5'-Phosphoribosyl)-5-amino-4-imidazolecarboxamide + L-Glutamate (R04558, EC 4.3.2.10). Catalysed by imidazole glycerol-phosphate synthase subunit HisF: hisF (ID810_06690); imidazole glycerol-phosphate synthase subunit HisH: hisH (ID810_05185).
6. D-erythro-1-(Imidazol-4-yl)glycerol 3-phosphate => 3-(Imidazol-4-yl)-2-oxopropyl phosphate. D-erythro-1-(Imidazol-4-yl)glycerol 3-phosphate <=> 3-(Imidazol-4-yl)-2-oxopropyl phosphate + H2O (R03457, EC 4.2.1.19). Catalysed by imidazoleglycerol-phosphate dehydratase: hisB (ID810_05175).
7. 3-(Imidazol-4-yl)-2-oxopropyl phosphate => L-Histidinol phosphate. L-Histidinol phosphate + 2-Oxoglutarate <=> 3-(Imidazol-4-yl)-2-oxopropyl phosphate + L-Glutamate (R03243, EC 2.6.1.9). Catalysed by histidinol-phosphate aminotransferase: hisC (ID810_00280), ID810_05170.
8. L-Histidinol phosphate => L-Histidinol. L-Histidinol phosphate + H2O <=> L-Histidinol + Orthophosphate (R03013, EC 3.1.3.15). Catalysed by histidinol-phosphatase: hisN (ID810_02525).
9. L-Histidinol => L-Histidinal. L-Histidinol + NAD+ <=> L-Histidinal + NADH + H+ (R03012, EC 1.1.1.23). Catalysed by histidinol dehydrogenase: hisD (ID810_05155).
10. L-Histidinal => L-Histidine. L-Histidinal + H2O + NAD+ <=> L-Histidine + NADH + H+ (R01163, EC 1.1.1.23). Catalysed by histidinol dehydrogenase: hisD.

## Lysine biosynthesis, DAP dehydrogenase pathway, aspartate => lysine (module M00526, complete in this genome)
1. L-Aspartate => 4-Phospho-L-aspartate. Reaction R00480 (ID810_11730), as in step 1 of module M00017.
2. 4-Phospho-L-aspartate => L-Aspartate 4-semialdehyde. Reaction R02291 (ID810_11725), as in step 2 of module M00017.
3. L-Aspartate 4-semialdehyde => (2S,4S)-4-Hydroxy-2,3,4,5-tetrahydrodipicolinate. L-Aspartate 4-semialdehyde + Pyruvate <=> (2S,4S)-4-Hydroxy-2,3,4,5-tetrahydrodipicolinate + H2O (R10147, EC 4.3.3.7). Catalysed by 4-hydroxy-tetrahydrodipicolinate synthase: ID810_02770, dapA (ID810_04960), ID810_08600.
4. (2S,4S)-4-Hydroxy-2,3,4,5-tetrahydrodipicolinate => 2,3,4,5-Tetrahydrodipicolinate. 2,3,4,5-Tetrahydrodipicolinate + NAD+ + H2O <=> (2S,4S)-4-Hydroxy-2,3,4,5-tetrahydrodipicolinate + NADH + H+ (R04198, EC 1.17.1.8). Catalysed by 4-hydroxy-tetrahydrodipicolinate reductase: ID810_04940. Alternatively: 2,3,4,5-Tetrahydrodipicolinate + NADP+ + H2O <=> (2S,4S)-4-Hydroxy-2,3,4,5-tetrahydrodipicolinate + NADPH + H+ (R04199, EC 1.17.1.8). Catalysed by 4-hydroxy-tetrahydrodipicolinate reductase: ID810_04940.
5. 2,3,4,5-Tetrahydrodipicolinate => L-2-Amino-6-oxoheptanedioate. L-2-Amino-6-oxoheptanedioate <=> 2,3,4,5-Tetrahydrodipicolinate + H2O (R04336). Non-enzymatic.
6. L-2-Amino-6-oxoheptanedioate => meso-2,6-Diaminoheptanedioate. meso-2,6-Diaminoheptanedioate + NADP+ + H2O <=> L-2-Amino-6-oxoheptanedioate + Ammonia + NADPH + H+ (R02755, EC 1.4.1.16). Catalysed by diaminopimelate dehydrogenase: ID810_01585.
7. meso-2,6-Diaminoheptanedioate => L-Lysine. meso-2,6-Diaminoheptanedioate <=> L-Lysine + CO2 (R00451, EC 4.1.1.20). Catalysed by diaminopimelate decarboxylase: lysA (ID810_02900).

## Tryptophan biosynthesis, chorismate => tryptophan (module M00023, complete in this genome)
1. Chorismate => Anthranilate. Chorismate + Ammonia <=> Anthranilate + Pyruvate + H2O (R00985, EC 4.1.3.27). Catalysed by anthranilate synthase component I: ID810_07385; anthranilate synthase component II: ID810_07390. Alternatively: Chorismate + L-Glutamine <=> Anthranilate + Pyruvate + L-Glutamate (R00986, EC 4.1.3.27). Catalysed by anthranilate synthase component I: ID810_07385; anthranilate synthase component II: ID810_07390.
2. Anthranilate => N-(5-Phospho-D-ribosyl)anthranilate. N-(5-Phospho-D-ribosyl)anthranilate + Diphosphate <=> Anthranilate + 5-Phospho-alpha-D-ribose 1-diphosphate (R01073, EC 2.4.2.18). Catalysed by anthranilate phosphoribosyltransferase: trpD (ID810_07395).
3. N-(5-Phospho-D-ribosyl)anthranilate <=> 1-(2-Carboxyphenylamino)-1-deoxy-D-ribulose 5-phosphate (R03509, EC 5.3.1.24). Catalysed by phosphoribosyl isomerase A: priA.
4. 1-(2-Carboxyphenylamino)-1-deoxy-D-ribulose 5-phosphate => Indoleglycerol phosphate. 1-(2-Carboxyphenylamino)-1-deoxy-D-ribulose 5-phosphate <=> Indoleglycerol phosphate + CO2 + H2O (R03508, EC 4.1.1.48). Catalysed by indole-3-glycerol phosphate synthase: ID810_06670.
5. Indoleglycerol phosphate => L-Tryptophan. L-Serine + Indoleglycerol phosphate <=> L-Tryptophan + D-Glyceraldehyde 3-phosphate + H2O (R02722, EC 4.2.1.20). Catalysed by tryptophan synthase alpha chain: trpA (ID810_07405); tryptophan synthase beta chain: trpB (ID810_01630), trpB (ID810_07400).

## Glycolysis, core module involving three-carbon compounds (module M00002, complete in this genome)
1. Glycerone phosphate <=> D-Glyceraldehyde 3-phosphate. D-Glyceraldehyde 3-phosphate <=> Glycerone phosphate (R01015, EC 5.3.1.1). Catalysed by triosephosphate isomerase (TIM): ID810_06525.
2. D-Glyceraldehyde 3-phosphate <=> 3-Phospho-D-glyceroyl phosphate. D-Glyceraldehyde 3-phosphate + Orthophosphate + NAD+ <=> 3-Phospho-D-glyceroyl phosphate + NADH + H+ (R01061, EC 1.2.1.12). Catalysed by glyceraldehyde 3-phosphate dehydrogenase (phosphorylating): gap (ID810_06535).
3. 3-Phospho-D-glyceroyl phosphate <=> 3-Phospho-D-glycerate. ATP + 3-Phospho-D-glycerate <=> ADP + 3-Phospho-D-glyceroyl phosphate (R01512, EC 2.7.2.3). Catalysed by phosphoglycerate kinase: ID810_06530.
4. 3-Phospho-D-glycerate <=> 2-Phospho-D-glycerate. 2-Phospho-D-glycerate <=> 3-Phospho-D-glycerate (R01518, EC 5.4.2.11). Catalysed by 2,3-bisphosphoglycerate-dependent phosphoglycerate mutase: ID810_11330.
5. 2-Phospho-D-glycerate <=> Phosphoenolpyruvate. 2-Phospho-D-glycerate <=> Phosphoenolpyruvate + H2O (R00658, EC 4.2.1.11). Catalysed by enolase 1/2/3: eno (ID810_01370).
6. Phosphoenolpyruvate => Pyruvate. ATP + Pyruvate <=> ADP + Phosphoenolpyruvate (R00200, EC 2.7.1.40). Catalysed by pyruvate kinase: pyk (ID810_06660).

## Ornithine biosynthesis, glutamate => ornithine (module M00028, complete in this genome)
1. L-Glutamate => N-Acetyl-L-glutamate. Acetyl-CoA + L-Glutamate <=> CoA + N-Acetyl-L-glutamate (R00259, EC 2.3.1.1). Catalysed by amino-acid N-acetyltransferase: ID810_10210; glutamate N-acetyltransferase / amino-acid N-acetyltransferase: argJ (ID810_05265).
2. N-Acetyl-L-glutamate => N-Acetyl-L-glutamate 5-phosphate. ATP + N-Acetyl-L-glutamate <=> ADP + N-Acetyl-L-glutamate 5-phosphate (R02649, EC 2.7.2.8). Catalysed by acetylglutamate kinase: argB (ID810_05270).
3. N-Acetyl-L-glutamate 5-phosphate => N-Acetyl-L-glutamate 5-semialdehyde. N-Acetyl-L-glutamate 5-semialdehyde + Orthophosphate + NADP+ <=> N-Acetyl-L-glutamate 5-phosphate + NADPH + H+ (R03443, EC 1.2.1.38). Catalysed by N-acetyl-gamma-glutamyl-phosphate reductase: ID810_05260.
4. N-Acetyl-L-glutamate 5-semialdehyde => N-Acetylornithine. N-Acetylornithine + 2-Oxoglutarate <=> N-Acetyl-L-glutamate 5-semialdehyde + L-Glutamate (R02283, EC 2.6.1.11). Catalysed by acetylornithine/N-succinyldiaminopimelate aminotransferase: ID810_05275.
5. N-Acetylornithine => L-Ornithine. N-Acetylornithine + L-Glutamate <=> L-Ornithine + N-Acetyl-L-glutamate (R02282, EC 2.3.1.35). Catalysed by glutamate N-acetyltransferase / amino-acid N-acetyltransferase: argJ.

## Pentose phosphate pathway, non-oxidative phase, fructose-6P => ribose-5P (module M00007, complete in this genome)
1. D-Fructose 6-phosphate + D-Glyceraldehyde 3-phosphate <=> D-Erythrose 4-phosphate + D-Xylulose 5-phosphate (R01067, EC 2.2.1.1). Catalysed by transketolase: ID810_08820, ID810_08825, ID810_10145.
2. D-Erythrose 4-phosphate + D-Fructose 6-phosphate <=> Sedoheptulose 7-phosphate + D-Glyceraldehyde 3-phosphate. Sedoheptulose 7-phosphate + D-Glyceraldehyde 3-phosphate <=> D-Erythrose 4-phosphate + D-Fructose 6-phosphate (R08575, EC 2.2.1.2). Catalysed by transaldolase: ID810_09165.
3. Sedoheptulose 7-phosphate + D-Glyceraldehyde 3-phosphate <=> D-Ribose 5-phosphate + D-Xylulose 5-phosphate (R01641, EC 2.2.1.1). Catalysed by transketolase: ID810_08820, ID810_08825, ID810_10145.
4. D-Xylulose 5-phosphate <=> D-Ribulose 5-phosphate. D-Ribulose 5-phosphate <=> D-Xylulose 5-phosphate (R01529, EC 5.1.3.1). Catalysed by ribulose-phosphate 3-epimerase: rpe (ID810_06110).
5. D-Ribulose 5-phosphate <=> D-Ribose 5-phosphate. D-Ribose 5-phosphate <=> D-Ribulose 5-phosphate (R01056, EC 5.3.1.6). Catalysed by ribose 5-phosphate isomerase B: ID810_04310.

## Serine biosynthesis, glycerate-3P => serine (module M00020, complete in this genome)
1. 3-Phospho-D-glycerate <=> 3-Phosphonooxypyruvate. 3-Phospho-D-glycerate + NAD+ <=> 3-Phosphonooxypyruvate + NADH + H+ (R01513, EC 1.1.1.95). Catalysed by D-3-phosphoglycerate dehydrogenase / 2-oxoglutarate reductase: ID810_12065.
2. 3-Phosphonooxypyruvate <=> O-Phospho-L-serine. O-Phospho-L-serine + 2-Oxoglutarate <=> 3-Phosphonooxypyruvate + L-Glutamate (R04173, EC 2.6.1.52). Catalysed by phosphoserine aminotransferase: serC (ID810_12070).
3. O-Phospho-L-serine => L-Serine. O-Phospho-L-serine + H2O <=> L-Serine + Orthophosphate (R00582, EC 3.1.3.3). Catalysed by phosphoserine phosphatase: serB (ID810_07030).

## Citrate cycle, first carbon oxidation, oxaloacetate => 2-oxoglutarate (module M00010, complete in this genome)
1. Oxaloacetate + Acetyl-CoA => Citrate. Citrate + CoA <=> Acetyl-CoA + H2O + Oxaloacetate (R00351, EC 2.3.3.1). Catalysed by citrate synthase: ID810_01770.
2. Citrate => Isocitrate. Citrate <=> cis-Aconitate + H2O (R01325, EC 4.2.1.3). Catalysed by aconitate hydratase: acnA (ID810_06835). Then: Isocitrate <=> cis-Aconitate + H2O (R01900, EC 4.2.1.3). Catalysed by aconitate hydratase: acnA. Alternatively: Citrate <=> Isocitrate (R01324, EC 4.2.1.3). Catalysed by aconitate hydratase: acnA.
3. Isocitrate => 2-Oxoglutarate. Isocitrate + NADP+ <=> Oxalosuccinate + NADPH + H+ (R01899, EC 1.1.1.42). Catalysed by isocitrate dehydrogenase: ID810_02710. Then: Oxalosuccinate <=> 2-Oxoglutarate + CO2 (R00268, EC 1.1.1.42). Catalysed by isocitrate dehydrogenase: ID810_02710. Alternatively: Isocitrate + NADP+ <=> 2-Oxoglutarate + CO2 + NADPH + H+ (R00267, EC 1.1.1.42). Catalysed by isocitrate dehydrogenase: ID810_02710.

## Proline biosynthesis, glutamate => proline (module M00015, complete in this genome)
1. L-Glutamate => L-Glutamyl 5-phosphate. ATP + L-Glutamate <=> ADP + L-Glutamyl 5-phosphate (R00239, EC 2.7.2.11). Catalysed by glutamate 5-kinase: proB (ID810_07720).
2. L-Glutamyl 5-phosphate => L-Glutamate 5-semialdehyde. L-Glutamate 5-semialdehyde + Orthophosphate + NADP+ <=> L-Glutamyl 5-phosphate + NADPH + H+ (R03313, EC 1.2.1.41). Catalysed by glutamate-5-semialdehyde dehydrogenase: ID810_07715.
3. L-Glutamate 5-semialdehyde => (S)-1-Pyrroline-5-carboxylate. L-Glutamate 5-semialdehyde <=> (S)-1-Pyrroline-5-carboxylate + H2O (R03314). Non-enzymatic.
4. (S)-1-Pyrroline-5-carboxylate => L-Proline. L-Proline + NADP+ <=> (S)-1-Pyrroline-5-carboxylate + NADPH + H+ (R01251, EC 1.5.1.2). Catalysed by pyrroline-5-carboxylate reductase: proC (ID810_04540).

## Arginine biosynthesis, ornithine => arginine (module M00844, complete in this genome)
1. Carbamoyl phosphate + L-Ornithine => L-Citrulline. Carbamoyl phosphate + L-Ornithine <=> Orthophosphate + L-Citrulline (R01398, EC 2.1.3.3). Catalysed by ornithine carbamoyltransferase: argF (ID810_01895), argF (ID810_11405).
2. L-Citrulline + L-Aspartate => N-(L-Arginino)succinate. ATP + L-Citrulline + L-Aspartate <=> AMP + Diphosphate + N-(L-Arginino)succinate (R01954, EC 6.3.4.5). Catalysed by argininosuccinate synthase: ID810_05285.
3. N-(L-Arginino)succinate => L-Arginine + Fumarate. N-(L-Arginino)succinate <=> Fumarate + L-Arginine (R01086, EC 4.3.2.1). Catalysed by argininosuccinate lyase: argH (ID810_05295).

## Cysteine biosynthesis, serine => cysteine (module M00021, complete in this genome)
1. L-Serine => O-Acetyl-L-serine. L-Serine + Acetyl-CoA <=> O-Acetyl-L-serine + CoA (R00586, EC 2.3.1.30). Catalysed by serine O-acetyltransferase: cysE (ID810_04325).
2. O-Acetyl-L-serine + Hydrogen sulfide => L-Cysteine. O-Acetyl-L-serine + Hydrogen sulfide <=> L-Cysteine + Acetate (R00897, EC 2.5.1.47). Catalysed by cysteine synthase: cysK (ID810_04330).

## Lysine biosynthesis, succinyl-DAP pathway, aspartate => lysine (module M00016, partly present)
1. L-Aspartate => 4-Phospho-L-aspartate. Reaction R00480 (ID810_11730), as in step 1 of module M00017.
2. 4-Phospho-L-aspartate => L-Aspartate 4-semialdehyde. Reaction R02291 (ID810_11725), as in step 2 of module M00017.
3. L-Aspartate 4-semialdehyde => (2S,4S)-4-Hydroxy-2,3,4,5-tetrahydrodipicolinate. Reaction R10147 (ID810_02770, dapA, ID810_08600), as in step 3 of module M00526.
4. (2S,4S)-4-Hydroxy-2,3,4,5-tetrahydrodipicolinate => 2,3,4,5-Tetrahydrodipicolinate. Reaction R04198 (ID810_04940), as in step 4 of module M00526. Alternatively: Reaction R04199 (ID810_04940), as in step 4 of module M00526.
5. 2,3,4,5-Tetrahydrodipicolinate => N-Succinyl-2-L-amino-6-oxoheptanedioate. Succinyl-CoA + 2,3,4,5-Tetrahydrodipicolinate + H2O <=> CoA + N-Succinyl-2-L-amino-6-oxoheptanedioate (R04365, EC 2.3.1.117). Catalysed by 2,3,4,5-tetrahydropyridine-2,6-dicarboxylate N-succinyltransferase: ID810_01790.
6. N-Succinyl-2-L-amino-6-oxoheptanedioate => N-Succinyl-LL-2,6-diaminoheptanedioate. N-Succinyl-LL-2,6-diaminoheptanedioate + 2-Oxoglutarate <=> N-Succinyl-2-L-amino-6-oxoheptanedioate + L-Glutamate (R04475, EC 2.6.1.17). Catalysed by acetylornithine/N-succinyldiaminopimelate aminotransferase: ID810_05275.
7. N-Succinyl-LL-2,6-diaminoheptanedioate => LL-2,6-Diaminoheptanedioate. Reaction R02734. No gene is listed for this step.
8. LL-2,6-Diaminoheptanedioate <=> meso-2,6-Diaminoheptanedioate (R02735, EC 5.1.1.7). Catalysed by diaminopimelate epimerase: ID810_08120.
9. meso-2,6-Diaminoheptanedioate => L-Lysine. Reaction R00451 (lysA), as in step 7 of module M00526.

## Shikimate pathway, phosphoenolpyruvate + erythrose-4P => chorismate (module M00022, partly present)
1. Phosphoenolpyruvate + D-Erythrose 4-phosphate => 2-Dehydro-3-deoxy-D-arabino-heptonate 7-phosphate. Phosphoenolpyruvate + D-Erythrose 4-phosphate + H2O <=> 2-Dehydro-3-deoxy-D-arabino-heptonate 7-phosphate + Orthophosphate (R01826, EC 2.5.1.54). Catalysed by 3-deoxy-7-phosphoheptulonate synthase: ID810_06930.
2. 2-Dehydro-3-deoxy-D-arabino-heptonate 7-phosphate => 3-Dehydroquinate. 2-Dehydro-3-deoxy-D-arabino-heptonate 7-phosphate <=> 3-Dehydroquinate + Orthophosphate (R03083, EC 4.2.3.4). Catalysed by shikimate kinase / 3-dehydroquinate synthase: aroB (ID810_06010).
3. 3-Dehydroquinate => 3-Dehydroshikimate. 3-Dehydroquinate <=> 3-Dehydroshikimate + H2O (R03084, EC 4.2.1.10). Catalysed by 3-dehydroquinate dehydratase I: aroD (ID810_01390).
4. 3-Dehydroshikimate => Shikimate. Reaction R02413. No gene is listed for this step.
5. Shikimate => Shikimate 3-phosphate. ATP + Shikimate <=> ADP + Shikimate 3-phosphate (R02412, EC 2.7.1.71). Catalysed by shikimate kinase: ID810_06015; shikimate kinase / 3-dehydroquinate synthase: aroB.
6. Shikimate 3-phosphate => 5-O-(1-Carboxyvinyl)-3-phosphoshikimate. Phosphoenolpyruvate + Shikimate 3-phosphate <=> Orthophosphate + 5-O-(1-Carboxyvinyl)-3-phosphoshikimate (R03460, EC 2.5.1.19). Catalysed by 3-phosphoshikimate 1-carboxyvinyltransferase: ID810_02705.
7. 5-O-(1-Carboxyvinyl)-3-phosphoshikimate => Chorismate. 5-O-(1-Carboxyvinyl)-3-phosphoshikimate <=> Chorismate + Orthophosphate (R01714, EC 4.2.3.5). Catalysed by chorismate synthase: aroC (ID810_06005).

## Phenylalanine biosynthesis, chorismate => phenylpyruvate => phenylalanine (module M00024, partly present)
1. Chorismate <=> Prephenate (R01715, EC 5.4.99.5). Catalysed by chorismate mutase: ID810_04410.
2. Prephenate => Phenylpyruvate. Prephenate <=> Phenylpyruvate + H2O + CO2 (R01373, EC 4.2.1.51). Catalysed by prephenate dehydratase: pheA (ID810_00420).
3. Phenylpyruvate => L-Phenylalanine. L-Phenylalanine + 2-Oxoglutarate <=> Phenylpyruvate + L-Glutamate (R00694, EC 2.6.1.1, 2.6.1.9). Catalysed by aspartate aminotransferase: ID810_09870; histidinol-phosphate aminotransferase: hisC, ID810_05170.

## Tyrosine biosynthesis, chorismate => HPP => tyrosine (module M00025, partly present)
1. Chorismate => Prephenate. Reaction R01715 (ID810_04410), as in step 1 of module M00024.
2. Prephenate => 3-(4-Hydroxyphenyl)pyruvate. Prephenate + NAD+ <=> 3-(4-Hydroxyphenyl)pyruvate + CO2 + NADH + H+ (R01728, EC 1.3.1.12). Catalysed by prephenate dehydrogenase: ID810_06490.
3. 3-(4-Hydroxyphenyl)pyruvate => L-Tyrosine. L-Tyrosine + 2-Oxoglutarate <=> 3-(4-Hydroxyphenyl)pyruvate + L-Glutamate (R00734, EC 2.6.1.1, 2.6.1.9). Catalysed by aspartate aminotransferase: ID810_09870; histidinol-phosphate aminotransferase: hisC, ID810_05170.

## Isoleucine biosynthesis, pyruvate => 2-oxobutanoate (module M00535, partly present)
1. Pyruvate => (R)-2-Methylmalate. Reaction R07399. No gene is listed for this step.
2. (R)-2-Methylmalate => 2-Methylmaleate. (R)-2-Methylmalate <=> 2-Methylmaleate + H2O (R03896, EC 4.2.1.35). Catalysed by 3-isopropylmalate/(R)-2-methylmalate dehydratase large subunit: leuC (ID810_08060); 3-isopropylmalate/(R)-2-methylmalate dehydratase small subunit: leuD (ID810_08055).
3. 2-Methylmaleate => D-erythro-3-Methylmalate. 2-Methylmaleate + H2O <=> D-erythro-3-Methylmalate (R03898, EC 4.2.1.35). Catalysed by 3-isopropylmalate/(R)-2-methylmalate dehydratase large subunit: leuC; 3-isopropylmalate/(R)-2-methylmalate dehydratase small subunit: leuD.
4. D-erythro-3-Methylmalate => 2-Oxobutanoate. 2-Oxobutanoate + CO2 + NADH + H+ <=> D-erythro-3-Methylmalate + NAD+ (R00994, EC 1.1.1.85). Catalysed by 3-isopropylmalate dehydrogenase: ID810_03720.

## Cysteine biosynthesis, methionine => cysteine (module M00609, partly present)
1. L-Methionine => S-Adenosyl-L-methionine. Orthophosphate + Diphosphate + S-Adenosyl-L-methionine <=> ATP + L-Methionine + H2O (R00177, EC 2.5.1.6). Catalysed by S-adenosylmethionine synthetase: ID810_06085.
2. S-Adenosyl-L-methionine => S-Adenosyl-L-homocysteine. Reaction R10404. No gene is listed for this step.
3. S-Adenosyl-L-homocysteine => S-Ribosyl-L-homocysteine. S-Adenosyl-L-homocysteine + H2O <=> S-Ribosyl-L-homocysteine + Adenine (R00194, EC 3.2.2.9). Catalysed by adenosylhomocysteine nucleosidase: mtnN (ID810_00155).
4. S-Ribosyl-L-homocysteine => L-Homocysteine. S-Ribosyl-L-homocysteine <=> (S)-4,5-Dihydroxypentane-2,3-dione + L-Homocysteine (R01291, EC 4.4.1.21). Catalysed by S-ribosylhomocysteine lyase: ID810_00160.
5. L-Homocysteine => L-Cystathionine. Reaction R10305. No gene is listed for this step.
6. L-Cystathionine => L-Cysteine. Reaction R01001. No gene is listed for this step.

## Formaldehyde assimilation, ribulose monophosphate pathway (module M00345, partly present)
1. D-Ribulose 5-phosphate + Formaldehyde <=> D-arabino-Hex-3-ulose 6-phosphate. Reaction R05338. No gene is listed for this step.
2. D-arabino-Hex-3-ulose 6-phosphate <=> D-Fructose 6-phosphate. Reaction R05339. No gene is listed for this step.
3. D-Fructose 6-phosphate <=> D-Fructose 1,6-bisphosphate. ATP + D-Fructose 6-phosphate <=> ADP + D-Fructose 1,6-bisphosphate (R00756, EC 2.7.1.11). Catalysed by ATP-dependent phosphofructokinase / diphosphate-dependent phosphofructokinase: ID810_06290.
4. D-Fructose 1,6-bisphosphate <=> D-Glyceraldehyde 3-phosphate. D-Fructose 1,6-bisphosphate <=> Glycerone phosphate + D-Glyceraldehyde 3-phosphate (R01068, EC 4.1.2.13). Catalysed by fructose-bisphosphate aldolase, class II: ID810_01030, fbaA (ID810_10775).

## Further reactions
  L-Threonine => 2-Oxobutanoate. L-Threonine <=> 2-Oxobutanoate + Ammonia (R00996, EC 4.3.1.19). Catalysed by threonine dehydratase: ilvA (ID810_01470).
  O-Phospho-L-homoserine => L-Threonine. O-Phospho-L-homoserine + H2O <=> L-Threonine + Orthophosphate (R01466, EC 4.2.3.1). Catalysed by threonine synthase: ID810_12170.
  L-Arogenate => L-Phenylalanine. L-Arogenate <=> L-Phenylalanine + H2O + CO2 (R00691, EC 4.2.1.51). Catalysed by prephenate dehydratase: pheA.
  D-Ribose 5-phosphate => 5-Phospho-alpha-D-ribose 1-diphosphate. ATP + D-Ribose 5-phosphate <=> AMP + 5-Phospho-alpha-D-ribose 1-diphosphate (R01049, EC 2.7.6.1). Catalysed by ribose-phosphate pyrophosphokinase: ID810_01335.
  3-Methyl-2-oxobutanoic acid => alpha-Isopropylmalate. alpha-Isopropylmalate + CoA <=> Acetyl-CoA + 3-Methyl-2-oxobutanoic acid + H2O (R01213, EC 2.3.3.13). Catalysed by 2-isopropylmalate synthase: leuA (ID810_07165).
  alpha-Isopropylmalate => (2R,3S)-3-Isopropylmalate. (2R,3S)-3-Isopropylmalate <=> alpha-Isopropylmalate (R10170, EC 4.2.1.33). Catalysed by 3-isopropylmalate/(R)-2-methylmalate dehydratase large subunit: leuC; 3-isopropylmalate/(R)-2-methylmalate dehydratase small subunit: leuD.
  (2R,3S)-3-Isopropylmalate => 4-Methyl-2-oxopentanoate. (2R,3S)-3-Isopropylmalate + NAD+ <=> 4-Methyl-2-oxopentanoate + CO2 + NADH + H+ (R10052, EC 1.1.1.85). Catalysed by 3-isopropylmalate dehydrogenase: ID810_03720.
  L-Aspartate <=> Oxaloacetate. L-Aspartate + 2-Oxoglutarate <=> Oxaloacetate + L-Glutamate (R00355, EC 2.6.1.1). Catalysed by aspartate aminotransferase: ID810_09870.
  L-Aspartate => L-Asparagine. ATP + L-Aspartate + L-Glutamine + H2O <=> AMP + Diphosphate + L-Asparagine + L-Glutamate (R00578, EC 6.3.5.4). Catalysed by asparagine synthase (glutamine-hydrolysing): ID810_02205.
  L-Glutamate => L-Glutamine. ATP + L-Glutamate + Ammonia <=> ADP + Orthophosphate + L-Glutamine (R00253, EC 6.3.1.2). Catalysed by glutamine synthetase: ID810_05665, glnA (ID810_05695).
  Glycine <=> L-Serine. 5,10-Methylenetetrahydrofolate + Glycine + H2O <=> Tetrahydrofolate + L-Serine (R00945, EC 2.1.2.1). Catalysed by glycine hydroxymethyltransferase: ID810_08690.
  L-Serine => Pyruvate. L-Serine <=> Pyruvate + Ammonia (R00220, EC 4.3.1.17, 4.3.1.19). Catalysed by L-serine dehydratase: ID810_11955; threonine dehydratase: ilvA.
  (S)-1-Pyrroline-5-carboxylate => L-Proline. L-Proline + NAD+ <=> (S)-1-Pyrroline-5-carboxylate + NADH + H+ (R01248, EC 1.5.1.2). Catalysed by pyrroline-5-carboxylate reductase: proC.
  O-Phospho-L-serine => L-Cysteine. O-Phospho-L-serine + Hydrogen sulfide <=> L-Cysteine + Orthophosphate (R07274, EC 2.5.1.47). Catalysed by cysteine synthase: cysK.
  L-Histidinol => L-Histidine. L-Histidinol + 2 NAD+ + H2O <=> L-Histidine + 2 NADH + 2 H+ (R01158, EC 1.1.1.23). Catalysed by histidinol dehydrogenase: hisD.
  L-Leucine <=> 4-Methyl-2-oxopentanoate. L-Leucine + 2-Oxoglutarate <=> 4-Methyl-2-oxopentanoate + L-Glutamate (R01090, EC 2.6.1.42). Catalysed by branched-chain amino acid aminotransferase: ID810_03735.

## Modules complete in this genome
  Lysine biosynthesis, DAP dehydrogenase pathway, aspartate => lysine (M00526)
  Valine/isoleucine biosynthesis, pyruvate => valine / 2-oxobutanoate => isoleucine (M00019)
  Serine biosynthesis, glycerate-3P => serine (M00020)
  Cysteine biosynthesis, serine => cysteine (M00021)
  Tryptophan biosynthesis, chorismate => tryptophan (M00023)
  Histidine biosynthesis, PRPP => histidine (M00026)
  Ornithine biosynthesis, glutamate => ornithine (M00028)
  Citrate cycle, first carbon oxidation, oxaloacetate => 2-oxoglutarate (M00010)
  Glycolysis, core module involving three-carbon compounds (M00002)
  PRPP biosynthesis, ribose-5P => PRPP (M00005)
  Pentose phosphate pathway, non-oxidative phase, fructose-6P => ribose-5P (M00007)
  Proline biosynthesis, glutamate => proline (M00015)
  Methionine biosynthesis, aspartate => homoserine => methionine (M00017)
  Threonine biosynthesis, aspartate => homoserine => threonine (M00018)
  Isoleucine biosynthesis, threonine => 2-oxobutanoate => isoleucine (M00570)
  Leucine biosynthesis, 2-oxoisovalerate => 2-oxoisocaproate (M00432)
  Arginine biosynthesis, ornithine => arginine (M00844)
